B_longum_NCC2705 (cumbof/muODE): pyrimidine deoxyribonucleotides dephosphorylation
Organism: an organism or community that the file does not name
17 reactions and 2 genes.

- H2O + NAD => 2 H+ + AMP + Nicotinamide ribonucleotide in the cytosol. NAD+ phosphohydrolase (EC 3.6.1.23, 3.6.1.9), encoded by NC_004307_2_1532 or NC_004307_2_283.
- H2O + FAD => 2 H+ + AMP + FMN in the cytosol. FAD nucleotidohydrolase (EC 3.6.1.23, 3.6.1.9), encoded by NC_004307_2_1532 or NC_004307_2_283.
- H2O + UDP-glucose => 2 H+ + UMP + Glucose-1-phosphate in the cytosol. UDP-glucose glucophosphohydrolase (EC 3.6.1.23, 3.6.1.9), encoded by NC_004307_2_1532 or NC_004307_2_283.
- H2O + GTP => 2 H+ + PPi + GMP in the cytosol. GTP diphosphohydrolase (diphosphate-forming) (EC 3.6.1.23, 3.6.1.9), encoded by NC_004307_2_1532 or NC_004307_2_283.
- H2O + 3-phosphoadenylylsulfate => 2 H+ + Adenosine 3-5-bisphosphate + Sulfate in the cytosol. 3'-phosphoadenylyl-sulfate sulfohydrolase (EC 3.6.1.23, 3.6.1.9), encoded by NC_004307_2_1532 or NC_004307_2_283.
- H2O + UTP => 2 H+ + PPi + UMP in the cytosol. Uridine triphosphate pyrophosphohydrolase (EC 3.6.1.23, 3.6.1.9), encoded by NC_004307_2_1532 or NC_004307_2_283.
- H2O + ITP => 2 H+ + PPi + IMP in the cytosol. Inosine 5'-triphosphate pyrophosphohydrolase (EC 3.6.1.23, 3.6.1.9), encoded by NC_004307_2_1532 or NC_004307_2_283.
- H2O + dCDP => 2 H+ + Phosphate + dCMP in the cytosol. dCDP nucleotidohydrolase (EC 3.6.1.9, 3.6.1.12, 3.6.1.65), encoded by NC_004307_2_1532.
- H2O + dCTP => 2 H+ + PPi + dCMP in the cytosol. dCTP nucleotidohydrolase (EC 3.6.1.9, 3.6.1.12, 3.6.1.65), encoded by NC_004307_2_1532.
- H2O + dGTP => 2 H+ + PPi + dGMP in the cytosol. 2'-Deoxyguanosine 5'-triphosphate diphosphohydrolase (EC 3.6.1.23, 3.6.1.9), encoded by NC_004307_2_1532 or NC_004307_2_283.
- H2O + dUTP => 2 H+ + PPi + dUMP in the cytosol. dUTP nucleotidohydrolase (EC 3.6.1.23, 3.6.1.9), encoded by NC_004307_2_1532 or NC_004307_2_283.
- H2O + XTP => 2 H+ + PPi + XMP in the cytosol. XTP pyrophosphohydrolase (EC 3.6.1.23, 3.6.1.9), encoded by NC_004307_2_1532 or NC_004307_2_283.
- H2O + Deamido-NAD => 2 H+ + AMP + Nicotinate ribonucleotide in the cytosol. Deamino-NAD+ nucleotidohydrolase (EC 3.6.1.23, 3.6.1.9), encoded by NC_004307_2_1532 or NC_004307_2_283.
- H2O + Dephospho-CoA => 2 H+ + AMP + Phosphopantetheine in the cytosol. Dephospho-CoA nucleotidohydrolase (EC 3.6.1.23, 3.6.1.9), encoded by NC_004307_2_1532 or NC_004307_2_283.
- H2O + dITP => 2 H+ + PPi + dIMP in the cytosol. 2'-Deoxyinosine-5'-triphosphate pyrophosphohydrolase (EC 3.6.1.23, 3.6.1.9), encoded by NC_004307_2_1532 or NC_004307_2_283.
- H2O + Dinucleotide => 2 Mononucleotide in the cytosol. Dinucleotide nucleotidohydrolase (EC 3.6.1.23, 3.6.1.9), encoded by NC_004307_2_1532 or NC_004307_2_283.
- H2O + 6-Thioinosine-5'-triphosphate => H+ + PPi + 6-Thioinosine 5'-monophosphate in the cytosol. inosine triphosphate pyrophosphatase (EC 3.6.1.23, 3.6.1.9), encoded by NC_004307_2_1532 or NC_004307_2_283.

Genes: NC_004307_2_1532, NC_004307_2_283